Pathway: Histidine metabolism - Streptococcus thermophilus LMD-9
KEGG pathway ste00340
Organism: Streptococcus thermophilus LMD-9 (Prokaryotes > Bacteria > Bacilli > Streptococcus)
Genes are placed on KEGG's reference pathway by orthology. The organism may not use every step.
Class: Metabolism > Amino acid metabolism

## Histidine biosynthesis, PRPP => histidine (module M00026, complete in this genome)
Step 1: 5-Phospho-alpha-D-ribose 1-diphosphate <=> 1-(5-Phospho-D-ribosyl)-ATP. 1-(5-Phospho-D-ribosyl)-ATP + Diphosphate <=> ATP + 5-Phospho-alpha-D-ribose 1-diphosphate (R01071, EC 2.4.2.17). Catalysed by ATP phosphoribosyltransferase: STER_1205; ATP phosphoribosyltransferase regulatory subunit: STER_1206.
Step 2: 1-(5-Phospho-D-ribosyl)-ATP => Phosphoribosyl-AMP. 1-(5-Phospho-D-ribosyl)-ATP + H2O <=> Phosphoribosyl-AMP + Diphosphate (R04035, EC 3.6.1.31). Catalysed by phosphoribosyl-ATP pyrophosphohydrolase: STER_1198.
Step 3: Phosphoribosyl-AMP => 5-(5-Phospho-D-ribosylaminoformimino)-1-(5-phosphoribosyl)-imidazole-4-carboxamide. Phosphoribosyl-AMP + H2O <=> 5-(5-Phospho-D-ribosylaminoformimino)-1-(5-phosphoribosyl)-imidazole-4-carboxamide (R04037, EC 3.5.4.19). Catalysed by phosphoribosyl-AMP cyclohydrolase: STER_1199.
Step 4: 5-(5-Phospho-D-ribosylaminoformimino)-1-(5-phosphoribosyl)-imidazole-4-carboxamide <=> N-(5'-Phospho-D-1'-ribulosylformimino)-5-amino-1-(5''-phospho-D-ribosyl)-4-imidazolecarboxamide (R04640, EC 5.3.1.16). Catalysed by phosphoribosylformimino-5-aminoimidazole carboxamide ribotide isomerase: STER_1201.
Step 5: N-(5'-Phospho-D-1'-ribulosylformimino)-5-amino-1-(5''-phospho-D-ribosyl)-4-imidazolecarboxamide => D-erythro-1-(Imidazol-4-yl)glycerol 3-phosphate. N-(5'-Phospho-D-1'-ribulosylformimino)-5-amino-1-(5''-phospho-D-ribosyl)-4-imidazolecarboxamide + L-Glutamine <=> D-erythro-1-(Imidazol-4-yl)glycerol 3-phosphate + 1-(5'-Phosphoribosyl)-5-amino-4-imidazolecarboxamide + L-Glutamate (R04558, EC 4.3.2.10). Catalysed by imidazole glycerol-phosphate synthase subunit HisF: STER_1200; imidazole glycerol-phosphate synthase subunit HisH: STER_1202.
Step 6: D-erythro-1-(Imidazol-4-yl)glycerol 3-phosphate => 3-(Imidazol-4-yl)-2-oxopropyl phosphate. D-erythro-1-(Imidazol-4-yl)glycerol 3-phosphate <=> 3-(Imidazol-4-yl)-2-oxopropyl phosphate + H2O (R03457, EC 4.2.1.19). Catalysed by imidazoleglycerol-phosphate dehydratase: STER_1203.
Step 7: 3-(Imidazol-4-yl)-2-oxopropyl phosphate <=> L-Histidinol phosphate. L-Histidinol phosphate + 2-Oxoglutarate <=> 3-(Imidazol-4-yl)-2-oxopropyl phosphate + L-Glutamate (R03243, EC 2.6.1.9). Catalysed by histidinol-phosphate aminotransferase: STER_1207.
Step 8: L-Histidinol phosphate => L-Histidinol. L-Histidinol phosphate + H2O <=> L-Histidinol + Orthophosphate (R03013, EC 3.1.3.15). Catalysed by histidinol-phosphatase (PHP family): STER_1212.
Step 9: L-Histidinol => L-Histidinal. L-Histidinol + NAD+ <=> L-Histidinal + NADH + H+ (R03012, EC 1.1.1.23). Catalysed by histidinol dehydrogenase: STER_1204.
Step 10: L-Histidinal => L-Histidine. L-Histidinal + H2O + NAD+ <=> L-Histidine + NADH + H+ (R01163, EC 1.1.1.23). Catalysed by histidinol dehydrogenase: STER_1204.

## Modules complete in this genome
- Histidine biosynthesis, PRPP => histidine (M00026)
